all_models_refined (auz107/DS_Lab): *One carbon pool by folate
Organism: Leishmania major
8 reactions and 6 genes.

reaction | equation | compartment | EC | gene rule | PMID
DHFRa: dihydrofolate reductase | 7 8 Dihydrofolate + H + Nicotinamide adenine dinucleotide reduced ⇌ Nicotinamide adenine dinucleotide + 5 6 7 8 Tetrahydrofolate | cytosol | - | LmjF06.0860 | -
GCCb: glycine cleavage complex | S Aminomethyldihydrolipoylprotein + 5 6 7 8 Tetrahydrofolate → Dihydrolipolprotein + 5 10 Methylenetetrahydrofolate + Ammonium | cytosol | 2.1.2.10 | LmjF36.3800 or LmjF36.3810 | -
GHMT: glycine hydroxymethyltransferase | L Serine + 5 6 7 8 Tetrahydrofolate ⇌ Glycine + H2O + 5 10 Methylenetetrahydrofolate | cytosol | - | LmjF14.1320 or LmjF28.2370 | -
MTHFR: 5,10-methylenetetrahydrofolate reductase (FADH2) | FADH2 + H + 5 10 Methylenetetrahydrofolate → 5 Methyltetrahydrofolate + FAD | cytosol | 1.7.99.5 | LmjF36.6390 | -
MTHFR1: 5,10-methylenetetrahydrofolate reductase (NADP) | 2 H + 5 10 Methylenetetrahydrofolate + Nicotinamide adenine dinucleotide phosphate reduced → 5 Methyltetrahydrofolate + Nicotinamide adenine dinucleotide phosphate | cytosol | - | LmjF36.6390 | -
GCCbm: glycine cleavage complex | S Aminomethyldihydrolipoylprotein + 5 6 7 8 Tetrahydrofolate → Dihydrolipolprotein + 5 10 Methylenetetrahydrofolate + Ammonium | mitochondrion | - | LmjF36.3800 or LmjF36.3810 | -
THFAT: tetrahydrofolate aminomethyltransferase | H2O + 5 10 Methenyltetrahydrofolate → 5 Formyltetrahydrofolate + H | cytosol | 2.1.2.10 | LmjF36.3800 or LmjF36.3810 | -
THFATm: tetrahydrofolate aminomethyltransferase, mitochondrial | H2O + 5 10 Methenyltetrahydrofolate → 5 Formyltetrahydrofolate + H | mitochondrion | 2.1.2.10 | LmjF36.3810 or LmjF36.3800 | -